PHAs Metabolism in Pseudomonas putida KT2440
Subsystem of MD3 (SystemsBioinformatics/pub-data), a genome-scale metabolic model of Pseudomonas putida KT2440. It holds 26 reactions and 5 genes.

1. 3 Hydroxyacyl ACPCoA Transacylase
   (R)-3-Hydroxydecanoyl-[acyl-carrier protein] + CoA <-> Acyl carrier protein + (R)-Hydroxydecanoyl-CoA  (cytosol)
   Genes: PP_1408
   MetaNetX MNXR94869

2. 3 Hydroxyacyl ACPCoA Transacylase
   (R)-3-Hydroxydodecanoyl-[acyl-carrier protein] + CoA <-> Acyl carrier protein + (R)-3-Hydroxydodecanoyl-CoA  (cytosol)
   Genes: PP_1408
   MetaNetX MNXR94870

3. 3 Hydroxyacyl ACPCoA Transacylase
   (R)-3-hydroxy-cis-dodec-5-enoyl-[acyl-carrier protein] + CoA <-> Acyl carrier protein + (R)-Hydroxydodecanoyl-5-en-CoA  (cytosol)
   Genes: PP_1408
   MetaNetX MNXR94871

4. 3 Hydroxyacyl ACPCoA Transacylase
   (R)-3-Hydroxytetradecanoyl-[acyl-carrier protein] + CoA <-> Acyl carrier protein + (R)-3-hydroxytetradecanoyl-coa  (cytosol)
   Genes: PP_1408
   MetaNetX MNXR94872

5. 3 Hydroxyacyl ACPCoA Transacylase
   (R)-3-hydroxy-cis-myristol-7-eoyl-[acyl-carrier protein] + CoA <-> Acyl carrier protein + (R)-3-hydroxy-cis-myristol-7-eoyl-CoA  (cytosol)
   Genes: PP_1408
   MetaNetX MNXR94873

6. 3 Hydroxyacyl ACPCoA Transacylase
   (R)-3-Hydroxyhexanoyl-[acyl-carrier protein] + CoA <-> Acyl carrier protein + (R)-Hydroxyhexanoyl-CoA  (cytosol)
   Genes: PP_1408
   MetaNetX MNXR94874

7. 3 Hydroxyacyl ACPCoA Transacylase
   (R)-3-Hydroxyoctanoyl-[acyl-carrier protein] + CoA <-> Acyl carrier protein + (R)-Hydroxyoctanoyl-CoA  (cytosol)
   Genes: PP_1408
   MetaNetX MNXR94875

8. PHAPC80
   (R)-Hydroxyoctanoyl-CoA + Medium-chain length Polyhydroxyalkanoate growing. -> C8:0-Medium-chain length Polyhydroxyalkanoate. + CoA  (cytosol)
   Genes: PP_5003 or PP_5005
   MetaNetX MNXR97773

9. DPHAPC80
   C8:0-Medium-chain length Polyhydroxyalkanoate. + CoA -> (R)-Hydroxyoctanoyl-CoA + Medium-chain length Polyhydroxyalkanoate growing.  (cytosol)
   Genes: PP_5004
   MetaNetX MNXR97773

10. 3R  3 Hydroxyacyl CoANADP oxidoreductase, EC 1.1.1.36
   3-Oxooctanoyl-CoA + H+ + NADPH <-> (R)-Hydroxyoctanoyl-CoA + NADP+  (cytosol)
   Genes: PP_1914
   MetaNetX MNXR104024

11. PHAPC100
   (R)-Hydroxydecanoyl-CoA + Medium-chain length Polyhydroxyalkanoate growing. -> C10:0-Medium-chain length Polyhydroxyalkanoate. + CoA  (cytosol)
   Genes: PP_5003 or PP_5005
   MetaNetX MNXR97767

12. DPHAPC100
   C10:0-Medium-chain length Polyhydroxyalkanoate. + CoA -> (R)-Hydroxydecanoyl-CoA + Medium-chain length Polyhydroxyalkanoate growing.  (cytosol)
   Genes: PP_5004
   MetaNetX MNXR97767

13. 3R  3 Hydroxyacyl CoANADP oxidoreductase, EC 1.1.1.36
   3-Oxodecanoyl-CoA + H+ + NADPH <-> (R)-Hydroxydecanoyl-CoA + NADP+  (cytosol)
   Genes: PP_1914
   MetaNetX MNXR104020

14. PHAPC120
   (R)-3-Hydroxydodecanoyl-CoA + Medium-chain length Polyhydroxyalkanoate growing. -> C12:0-Medium-chain length Polyhydroxyalkanoate. + CoA  (cytosol)
   Genes: PP_5003 or PP_5005
   MetaNetX MNXR97768

15. DPHAPC120
   C12:0-Medium-chain length Polyhydroxyalkanoate. + CoA -> (R)-3-Hydroxydodecanoyl-CoA + Medium-chain length Polyhydroxyalkanoate growing.  (cytosol)
   Genes: PP_5004
   MetaNetX MNXR97768

16. R  Hydroxyacyl CoANADP oxidoreductase
   3-Oxododecanoyl-CoA + H+ + NADPH <-> (R)-3-Hydroxydodecanoyl-CoA + NADP+  (cytosol)
   Genes: PP_1914
   MetaNetX MNXR104021

17. PHAPC121
   (R)-Hydroxydodecanoyl-5-en-CoA + Medium-chain length Polyhydroxyalkanoate growing. -> C12:1-Medium-chain length Polyhydroxyalkanoate. + CoA  (cytosol)
   Genes: PP_5003 or PP_5005
   MetaNetX MNXR97769

18. DPHAPC121
   C12:1-Medium-chain length Polyhydroxyalkanoate. + CoA -> (R)-Hydroxydodecanoyl-5-en-CoA + Medium-chain length Polyhydroxyalkanoate growing.  (cytosol)
   Genes: PP_5004
   MetaNetX MNXR97769

19. PHAPC140
   (R)-3-hydroxytetradecanoyl-coa + Medium-chain length Polyhydroxyalkanoate growing. -> C14:0-Medium-chain length Polyhydroxyalkanoate. + CoA  (cytosol)
   Genes: PP_5003 or PP_5005
   MetaNetX MNXR97770

20. DPHAPC140
   C14:0-Medium-chain length Polyhydroxyalkanoate. + CoA -> (R)-3-hydroxytetradecanoyl-coa + Medium-chain length Polyhydroxyalkanoate growing.  (cytosol)
   Genes: PP_5004
   MetaNetX MNXR97770

21. 3R  3 Hydroxyacyl CoANADP oxidoreductase, EC 1.1.1.36
   3-Oxotetradecanoyl-CoA + H+ + NADPH <-> (R)-3-hydroxytetradecanoyl-coa + NADP+  (cytosol)
   Genes: PP_1914
   MetaNetX MNXR104022

22. PHAPC141
   (R)-3-hydroxy-cis-myristol-7-eoyl-CoA + Medium-chain length Polyhydroxyalkanoate growing. -> C14:1-Medium-chain length Polyhydroxyalkanoate. + CoA  (cytosol)
   Genes: PP_5003 or PP_5005
   MetaNetX MNXR97771

23. DPHAPC141
   C14:1-Medium-chain length Polyhydroxyalkanoate. + CoA -> (R)-3-hydroxy-cis-myristol-7-eoyl-CoA + Medium-chain length Polyhydroxyalkanoate growing.  (cytosol)
   Genes: PP_5004
   MetaNetX MNXR97771

24. PHAPC60
   (R)-Hydroxyhexanoyl-CoA + Medium-chain length Polyhydroxyalkanoate growing. -> C6:0-Medium-chain length Polyhydroxyalkanoate + CoA  (cytosol)
   Genes: PP_5003 or PP_5005
   MetaNetX MNXR97772

25. DPHAPC60
   C6:0-Medium-chain length Polyhydroxyalkanoate + CoA -> (R)-Hydroxyhexanoyl-CoA + Medium-chain length Polyhydroxyalkanoate growing.  (cytosol)
   Genes: PP_5004
   MetaNetX MNXR97772

26. 3R  3 Hydroxyacyl CoANADP oxidoreductase, EC 1.1.1.36
   3-Oxohexanoyl-CoA + H+ + NADPH <-> (R)-Hydroxyhexanoyl-CoA + NADP+  (cytosol)
   Genes: PP_1914
   MetaNetX MNXR104023